Fructose and mannose metabolism in Oceanobacillus iheyensis HTE831
Subsystem of KBase model GCF_000011245.1, a genome-scale metabolic model of Oceanobacillus iheyensis HTE831. It holds 7 reactions and 8 genes.
The model file names no subsystems; reactions are grouped by the subsystem or pathway that their identifiers have in BiGG, VMH, KEGG or MetaCyc, so a group may be only a fragment of its pathway.

reaction | equation | compartment | EC | gene rule | PMID
rxn01492_c0: ATP:D-fructose-1-phosphate 6-phosphotransferase | ATP + D-fructose-1-phosphate ⇌ ADP + H+ + D-fructose-1,6-bisphosphate | cytosol | 2.7.1.56 | OB_RS04480 | -
rxn03886_c0: D-sorbitol-6-phosphate:NAD 2-oxidoreductase | NAD + Sorbitol 6-phosphate ⇌ NADH + H+ + D-fructose-6-phosphate | cytosol | 1.1.1.140 | OB_RS14415 | -
rxn01870_c0: D-Fructose 1-phosphate D-glyceraldehyde-3-phosphate-lyase | D-fructose-1-phosphate ⇌ Glycerone-phosphate + D-Glyceraldehyde | cytosol | 4.1.2.13 | OB_RS15330 | -
rxn01621_c0: L-Rhamnulose-1-phosphate lactaldehyde-lyase | L-Rhamnulose 1-phosphate ⇌ Glycerone-phosphate + L-Lactaldehyde | cytosol | 4.1.2.19 | OB_RS02705 | -
rxn00634_c0: D-Glucitol:NAD+ 2-oxidoreductase | NAD + Sorbitol ⇌ NADH + H+ + D-Fructose | cytosol | 1.1.1.124, 1.1.1.138, 1.1.1.14 | OB_RS16500 and OB_RS16600 | -
rxn01761_c0: L-Rhamnose ketol-isomerase | L-Rhamnose ⇌ L-Rhamnulose | cytosol | 5.3.1.14 | OB_RS02700 | -
rxn02161_c0: ATP:L-rhamnulose 1-phosphotransferase | ATP + L-Rhamnulose ⇌ ADP + H+ + L-Rhamnulose 1-phosphate | cytosol | 2.7.1.5 | OB_RS02695 | -

Genes: OB_RS04480, OB_RS02695, OB_RS14415, OB_RS15330, OB_RS16500, OB_RS16600, OB_RS02700, OB_RS02705